One subsystem of AGORA2 Escherichia coli TW10119, a genome-scale metabolic model of Escherichia coli TW10119, version 2.01: 12 reactions and 11 genes.

reaction | equation | compartment | EC | gene rule | PMID
3-methyl-2-oxobutanoate hydroxymethyltransferase | 3-methyl-2-oxobutanoate + H2O + 5,10-Methylenetetrahydrofolate -> 2-Dehydropantoate + 5,6,7,8-Tetrahydrofolate | cytosol | 2.1.2.11 | 1005522.3.506.peg | -
2-dehydropantoate 2-reductase | 2-Dehydropantoate + H+ + NADPH -> NADP+ + (R)-Pantoate | cytosol | 1.1.1.169 | 1005522.3.855.peg | -
pantothenate synthase | beta-alanine + ATP + (R)-Pantoate -> AMP + H+ + (R)-Pantothenate + Diphosphate | cytosol | 6.3.2.1 | 1005522.3.505.peg | -
Pantothenate Kinase | ATP + (R)-Pantothenate -> D-4-Phosphopantothenate + ADP + H+ | cytosol | 2.7.1.33 | 1005522.3.5596_7.peg | -
Phosphopantothenate-Cysteine Ligase | D-4-Phosphopantothenate + ATP + L-cysteine -> N-((R)-4-Phosphopantothenoyl)-L-cysteine + AMP + H+ + Diphosphate | cytosol | 6.3.2.-, 6.3.2.5 | ECTW10119_RS02470 | -
Phosphopantothenoylcysteine Decarboxylase | N-((R)-4-Phosphopantothenoyl)-L-cysteine + H+ -> CO2 + Pantetheine 4-phosphate | cytosol | 4.1.1.36 | 1005522.3.5161.peg | -
Phosphopantetheine Adenylyltransferase (Ec 2.7.7.3) | ATP + H+ + Pantetheine 4-phosphate -> Dephospho-CoA + Diphosphate | cytosol | - | 1005522.3.5156_15.peg | -
Dephospho Coenzyme A Kinase | ATP + Dephospho-CoA -> ADP + CoA + H+ | cytosol | 2.7.1.24 | 1005522.3.474_12.peg | -
ATP:Pantothenate 4-Phosphotransferase | ATP + pantetheine <-> ADP + H+ + Pantetheine 4-phosphate | cytosol | 2.7.1.33 | 1005522.3.5596_7.peg | -
(R)-4-Phosphopantothenate:L-Cysteine Ligase Ec:6.3.2.5 | D-4-Phosphopantothenate + CTP + L-cysteine -> N-((R)-4-Phosphopantothenoyl)-L-cysteine + CMP + H+ + Diphosphate | cytosol | 6.3.2.5 | 1005522.3.5161.peg | -
acyl-carrier protein synthase | apoprotein + CoA -> acyl carrier protein + H+ + adenosine 3,5-bismonophosphate(4-) | cytosol | 2.7.8.7 | ECTW10119_RS08005 or ECTW10119_RS17745 | -
[acyl-carrier-protein] phosphodiesterase | acyl carrier protein + H2O -> apoprotein + H+ + Pantetheine 4-phosphate | cytosol | 3.1.4.14 | ECTW10119_RS21730 | -

Genes: ECTW10119_RS08005, ECTW10119_RS17745, ECTW10119_RS21730, 1005522.3.474_12.peg, 1005522.3.855.peg, 1005522.3.506.peg, 1005522.3.505.peg, 1005522.3.5596_7.peg, 1005522.3.5161.peg, ECTW10119_RS02470, 1005522.3.5156_15.peg

Subsystem: CoA synthesis